Organism: Rattus norvegicus
Category: Metabolic

Description
A triglyceride (TG, triacylglycerol, TAG, or triacylglyceride) is an ester derived from glycerol and three fatty acids. Triglycerides are the main constituents of body fat in humans and other animals, as well as vegetable fat. They are also present in the blood to enable the bidirectional transference of adipose fat and blood glucose from the liver, and are a major component of human skin oils (Wikipedia). De novo biosynthesis of triglycerides is also known as the phosphatidic acid pathway, and it is mainly associated with the liver and adipose tissue. All membrane-localized enzymes are coloured dark green in the image. First, dihydroxyacetone phosphate (or glycerone phosphate) from glycolysis is used by the cytosolic enzyme glycerol-3-phosphate dehydrogenase [NAD(+)] to synthesize sn-glycerol 3-phosphate. Second, the mitochondrial outer membrane enzyme glycerol-3-phosphate acyltransferase esterifies an acyl-group to the sn-1 position of sn-glycerol 3-phosphate to form 1-acyl-sn-glycerol 3-phosphate (lysophosphatidic acid or LPA). The next three steps are localized to the endoplasmic reticulum membrane. The enzyme 1-acyl-sn-glycerol-3-phosphate acyltransferase converts LPA into phosphatidic acid (1,2-diacyl-sn-glycerol 3-phosphate) by esterifying an acyl-group to the sn-2 position of the glycerol backbone. Next, magnesium-dependent phosphatidate phosphatase catalyzes the conversion of phosphatidic acid into diacylglycerol. Last, the enzyme diacylglycerol O-acyltransferase synthesizes triacylglycerol from diacylglycerol and a fatty acyl-CoA.

Reactions
1. NADH + Dihydroxyacetone phosphate + Hydrogen Ion => NAD + Glycerol 3-phosphate; catalyst: Glycerol-3-phosphate dehydrogenase [NAD(+)], cytoplasmic (Gpd1l)
2. gamma-Linolenoyl-CoA + Glycerol 3-phosphate => Coenzyme A + LPA(18:3(6Z,9Z,12Z)/0:0); catalyst: Glycerol-3-phosphate acyltransferase 2, mitochondrial (Gpat2)
3. Transport: LPA(18:3(6Z,9Z,12Z)/0:0) [Mitochondrial Outer Membrane] => LPA(18:3(6Z,9Z,12Z)/0:0) [Endoplasmic Reticulum Membrane]
4. LPA(18:3(6Z,9Z,12Z)/0:0) + Eicosatetraenoyl-CoA => Coenzyme A + PA(18:3(6Z,9Z,12Z)/20:4(8Z,11Z,14Z,17Z)); catalyst: 1-acylglycerol-3-phosphate O-acyltransferase 1
5. Water + PA(18:3(6Z,9Z,12Z)/20:4(8Z,11Z,14Z,17Z)) => Phosphate + DG(18:3(6Z,9Z,12Z)/20:4(8Z,11Z,14Z,17Z)/0:0); catalyst: Lipin 2
6. Nervonoyl-CoA + DG(18:3(6Z,9Z,12Z)/20:4(8Z,11Z,14Z,17Z)/0:0) => Coenzyme A + TG(18:3(6Z,9Z,12Z)/20:4(8Z,11Z,14Z,17Z)/24:1(15Z)); catalyst: Diacylglycerol O-acyltransferase (Dgat1)

Linked pathways
Glycolysis via Dihydroxyacetone phosphate

Proteins
Glycerol-3-phosphate dehydrogenase [NAD(+)] (Gpd1l, D3ZAP9); Glycerol-3-phosphate acyltransferase 2, mitochondrial (Gpat2, D3ZI76); 1-acylglycerol-3-phosphate O-acyltransferase 1; Lipin 2; Diacylglycerol O-acyltransferase 1 (Dgat1, Q9ERM3)

Metabolites
Coenzyme A; DG(18:3(6Z,9Z,12Z)/20:4(8Z,11Z,14Z,17Z)/0:0); Dihydroxyacetone phosphate; Eicosatetraenoyl-CoA; Glycerol 3-phosphate; Hydrogen Ion; LPA(18:3(6Z,9Z,12Z)/0:0); NAD; NADH; Nervonoyl-CoA; PA(18:3(6Z,9Z,12Z)/20:4(8Z,11Z,14Z,17Z)); Phosphate; TG(18:3(6Z,9Z,12Z)/20:4(8Z,11Z,14Z,17Z)/24:1(15Z)); Water; gamma-Linolenoyl-CoA

Pathway: De Novo Triacylglycerol Biosynthesis TG(18:3(6Z,9Z,12Z)/20:4(8Z,11Z,14Z,17Z)/24:1(15Z)) (SMP0091038, PW092058)